One subsystem of GCA_900200035.1 (dienerlab/2026_strain_course), a genome-scale metabolic model of an organism or community that the file does not name: 10 reactions and 8 genes.

- Propionate + Lactoyl-CoA <=> H+ + L-Lactate + Propionyl-CoA in the cytosol. lactoyl-CoA:propanoate CoA-transferase (EC 2.8.3.1), encoded by (FZTC01000019_1_574 and (FZTC01000019_1_575 or FZTC01000034_1_27)) or FZTC01000019_1_551 or FZTC01000045_1_38.
- Acetyl-CoA + Propionate <=> Acetate + Propionyl-CoA in the cytosol. Acetyl-CoA:propanoate CoA-transferase (EC 2.8.3.1), encoded by (FZTC01000019_1_574 and (FZTC01000019_1_575 or FZTC01000034_1_27)) or FZTC01000019_1_551 or FZTC01000045_1_38.
- Acetate + Butyryl-CoA <=> Acetyl-CoA + Butyrate in the cytosol. Butanoyl-CoA:acetate CoA-transferase (EC 2.8.3.1, 2.8.3.8), encoded by FZTC01000019_1_574 and (FZTC01000019_1_575 or FZTC01000034_1_27).
- Acetate + Acetoacetyl-CoA <=> Acetyl-CoA + Acetoacetate in the cytosol. Acetoacetyl-CoA:acetate CoA-transferase (EC 2.8.3.1, 2.8.3.8), encoded by FZTC01000021_1_70 or FZTC01000034_1_77.
- Acetate + Lactoyl-CoA <=> H+ + L-Lactate + Acetyl-CoA in the cytosol. rxn03798 (EC 2.8.3.1), encoded by (FZTC01000019_1_574 and (FZTC01000019_1_575 or FZTC01000034_1_27)) or FZTC01000019_1_551 or FZTC01000045_1_38.
- H+ + Acetyl-CoA + 3-Hydroxy-5-oxohexanoate <=> Acetate + 3-Hydroxy-5-oxohexanoyl-CoA in the cytosol. 3-hydroxy-5-oxohexanoyl-CoA:acetate CoA-transferase (EC 2.8.3.1, 2.8.3.8), encoded by FZTC01000019_1_574 and (FZTC01000019_1_575 or FZTC01000034_1_27).
- Acetate + Acyl-CoA => H+ + Acetyl-CoA + Alkanate in the cytosol. Acyl-CoA:acetate CoA-transferase (EC 2.8.3.1, 2.8.3.8), encoded by FZTC01000019_1_574 and (FZTC01000019_1_575 or FZTC01000034_1_27).
- Acetyl-CoA + Hexanoate <=> Acetate + Hexanoyl-CoA in the cytosol. Acetyl-CoA:hexanoate-CoA transferase (EC 2.8.3.1, 2.8.3.8), encoded by FZTC01000019_1_574 and (FZTC01000019_1_575 or FZTC01000034_1_27).
- Acetyl-CoA + Succinate <=> Acetate + Succinyl-CoA in the cytosol. RXN-8807 (EC 2.8.3.18), encoded by FZTC01000034_1_77.
- H+ + NADPH + Succinyl-CoA <=> NADP + CoA + 4-Oxobutanoate in the cytosol. succinate-semialdehyde:NADP+ oxidoreductase (CoA-acylating) (EC 1.2.1.76), encoded by FZTC01000014_1_20.

Genes: FZTC01000019_1_574, FZTC01000019_1_575, FZTC01000034_1_27, FZTC01000019_1_551, FZTC01000045_1_38, FZTC01000021_1_70, FZTC01000034_1_77, FZTC01000014_1_20

Subsystem: succinate fermentation to butanoate